AGORA2 Klebsiella pneumoniae 361 1301: Cell wall biosynthesis
Organism: Klebsiella pneumoniae 361 1301
41 reactions and 41 genes.
Reactions are grouped by the subsystem they have in other AGORA2 strains.

reaction | equation | compartment | EC | gene rule | PMID
CDPEAS: R07384 | CMP + 2 proton + Plasmenylethanolamine <-> 1-Alkenyl-2-acylglycerol + CDP-ethanolamine(1-) | cytoplasm | - | J050_RS01425 or WP_002888562.1 | -
ETHAAL: Ethanolamine ammonia-lyase | Ethanolamine -> Acetaldehyde + Ammonium | cytoplasm | 4.3.1.7 | J050_RS07180 or J050_RS10000 or J050_RS07175 or J050_RS10005 or J050_RS20425 or WP_004150804.1 | -
ETHAP: Ethanolamine phosphorylase | Ethanolamine + hydrogenphosphate -> (2-Aminoethyl)phosphonate + Hydrogen peroxide | cytoplasm | 4.99.1.- | J050_RS11015 or J050_RS06105 or J050_RS14645 | -
G1PACT: glucosamine-1-phosphate N-acetyltransferase | Acetyl-CoA + D-Glucosamine 1-phosphate -> N-Acetyl-D-glucosamine 1-phosphate + Coenzyme A + proton | cytoplasm | 2.3.1.157 | J050_RS14225 and J050_RS14225 | -
GLNSP1: glutamine synthetase (uaaAgld) | ATP + Ammonium + Undecaprenyl-diphospho-N-acetylmuramoyl-(N-acetylglucosamine)-L-alanyl-D-glutamyl-L-lysyl-D-alanyl-D-alanine -> ADP + proton + hydrogenphosphate + Undecaprenyl-diphospho-N-acetylmuramoyl-(N-acetylglucosamine)-L-alanyl-D-glutaminyl-L-lysyl-D-alanyl-D-alanine | cytoplasm | 6.3.1.2 | J050_RS21945 | -
HDG3PACT: Hexadecanoyl(palmitoyl)-glycerol-3-phosphate O-acyltransferase | Glycerol 3-phosphate + fa6coa,Iso-C16:0 CoA Isohexadecanoyl-CoA <-> 1-hexadecanoyl-sn-glycerol 3-phosphate + Coenzyme A | cytoplasm | - | WP_002916866.1 or J050_RS04010 or (J050_RS13805 and J050_RS0127290) | -
PGAMT: phosphoglucosamine mutase | D-Glucosamine 1-phosphate <-> D-Glucosamine 6-phosphate | cytoplasm | 5.4.2.10 | WP_002918370.1 or J050_RS15845 | -
SGAT: Stearoyl-glycerol-3-phosphate O-acyltransferase | Glycerol 3-phosphate + Stearoyl-CoA (n-C18:0CoA) -> 1-octadecanoyl-sn-glycerol 3-phosphate + Coenzyme A | cytoplasm | - | WP_002916866.1 or J050_RS04010 or (J050_RS13805 and J050_RS0127290) | -
TDG3PACT: Tetradecanoyl-CoA(myristoyl)-glycerol-3-phosphate O-acyltransferase | Glycerol 3-phosphate + Tetradecanoyl-CoA (n-C14:0CoA) <-> 1-tetradecanoyl-sn-glycerol 3-phosphate + Coenzyme A | cytoplasm | - | WP_002916866.1 or J050_RS04010 or (J050_RS0127290 and J050_RS13805) | -
TDPAGTA: dTDP-4-amino-4,6-dideoxy-D-glucose transaminase | dTDP-4-dehydro-6-deoxy-alpha-D-glucose(2-) + L-glutamate -> 2-Oxoglutarate + dTDP-4-amino-4,6-dideoxy-D-galactose | cytoplasm | 2.6.1.59 | J050_RS19290 | -
TDPADGAT: dTDP-4-amino-4,6-dideoxy-D-glucose acetyltransferase | Acetyl-CoA + dTDP-4-amino-4,6-dideoxy-D-galactose -> Coenzyme A + dTDP-4-acetamido-4,6-dideoxy-D-galactose + proton | cytoplasm | 2.3.1.210 | J050_RS19285 | -
TDPDRE: DTDP-4-Dehydrorhamnose 3, 5-Epimerase | dTDP-4-dehydro-6-deoxy-alpha-D-glucose(2-) -> dTDP-4-dehydro-6-deoxy-L-mannose(2-) | cytoplasm | 5.1.3.13 | - | -
TECA5S140: myristoyl-lipoteichoic acid synthesis (n=24), linked, N-acetylglucosamine substituted | Myristoyllipoteichoic acid (n=24), linked, unsubstituted + 24 UDP-N-acetyl-alpha-D-glucosamine(2-) <-> 24 proton + Myristoyllipoteichoic acid (n=24), linked, N-acetyl-D-glucosamine + 24 UDP | cytoplasm | 2.7.8.- | J050_RS19255 or J050_RS17390 | -
TECA5S160: palmitoyl-lipoteichoic acid synthesis (n=24), linked, N-acetylglucosamine substituted | Palmitoyllipoteichoic acid (n=24), linked, unsubstituted + 24 UDP-N-acetyl-alpha-D-glucosamine(2-) <-> 24 proton + Palmitoyllipoteichoic acid (n=24), linked, N-acetyl-D-glucosamine + 24 UDP | cytoplasm | 2.7.8.- | J050_RS17390 or J050_RS19255 | -
TECA5S180: stearoyl-lipoteichoic acid synthesis (n=24), linked, N-acetylglucosamine substituted | Stearoyllipoteichoic acid (n=24), linked, unsubstituted + 24 UDP-N-acetyl-alpha-D-glucosamine(2-) <-> 24 proton + Stearoyllipoteichoic acid (n=24), linked, N-acetyl-D-glucosamine + 24 UDP | cytoplasm | 2.7.8.- | J050_RS19255 or J050_RS17390 | -
TECA5SAI15: anteisopentadecanoyl-lipoteichoic acid synthesis (n=24), linked, N-acetylglucosamine substituted | Anteisopentadecanoyllipoteichoic acid (n=24), linked, unsubstituted + 24 UDP-N-acetyl-alpha-D-glucosamine(2-) <-> Anteisopentadecanoyllipoteichoic acid (n=24), linked, N-acetyl-D-glucosamine + 24 proton + 24 UDP | cytoplasm | 2.7.8.- | J050_RS19255 or J050_RS17390 | -
TECA5SAI17: anteisoheptadecanoyl-lipoteichoic acid synthesis (n=24), linked, N-acetylglucosamine substituted | Anteisoheptadecanoyllipoteichoic acid (n=24), linked, unsubstituted + 24 UDP-N-acetyl-alpha-D-glucosamine(2-) <-> Anteisoheptadecanoyllipoteichoic acid (n=24), linked, N-acetyl-D-glucosamine + 24 proton + 24 UDP | cytoplasm | 2.7.8.- | J050_RS19255 or J050_RS17390 | -
TECA5SI14: isotetradecanoyl-lipoteichoic acid synthesis (n=24), linked, N-acetylglucosamine substituted | Isotetradecanoyllipoteichoic acid (n=24), linked, unsubstituted + 24 UDP-N-acetyl-alpha-D-glucosamine(2-) <-> 24 proton + Isotetradecanoyllipoteichoic acid (n=24), linked, N-acetyl-D-glucosamine + 24 UDP | cytoplasm | 2.7.8.- | J050_RS17390 or J050_RS19255 | -
TECA5SI15: isopentadecanoyl-lipoteichoic acid synthesis (n=24), linked, N-acetylglucosamine substituted | Isopentadecanoyllipoteichoic acid (n=24), linked, unsubstituted + 24 UDP-N-acetyl-alpha-D-glucosamine(2-) <-> 24 proton + Isopentadecanoyllipoteichoic acid (n=24), linked, N-acetyl-D-glucosamine + 24 UDP | cytoplasm | 2.7.8.- | J050_RS17390 or J050_RS19255 | -
TECA5SI16: isohexadecanoyl-lipoteichoic acid synthesis (n=24), linked, N-acetylglucosamine substituted | Isohexadecanoyllipoteichoic acid (n=24), linked, unsubstituted + 24 UDP-N-acetyl-alpha-D-glucosamine(2-) <-> 24 proton + Isohexadecanoyllipoteichoic acid (n=24), linked, N-acetyl-D-glucosamine + 24 UDP | cytoplasm | 2.7.8.- | J050_RS19255 or J050_RS17390 | -
TECA5SI17: isoheptadecanoyl-lipoteichoic acid synthesis (n=24), linked, N-acetylglucosamine substituted | Isoheptadecanoyllipoteichoic acid (n=24), linked, unsubstituted + 24 UDP-N-acetyl-alpha-D-glucosamine(2-) <-> 24 proton + Isoheptadecanoyllipoteichoic acid (n=24), linked, N-acetyl-D-glucosamine + 24 UDP | cytoplasm | 2.7.8.- | J050_RS19255 or J050_RS17390 | -
TECAAE: Teichoic acid D-alanine substituted export | Peptidoglycan polymer (n-1 subunits) + Prenol-45n teichoic acid-alanine substituted <-> glycerol teichoic acid (n=45), linked, D-ala substituted + Undecaprenyl phosphate | cytoplasm | - | J050_RS19995 and unknown gene | -
ACGAMT: UDP-N-acetylglucosamine:undecaprenylphosphate N-acetylglucosamine -1-phosphate transferase | UDP-N-acetyl-alpha-D-glucosamine(2-) + Undecaprenyl phosphate -> UMP + Undecaprenyl diphospho N-acetyl-glucosamine | cytoplasm | 2.7.8.33 | J050_RS19255 or J050_RS17390 | -
PAPPT2: phospho-N-acetylmuramoyl-pentapeptide-transferase (gamma-glutamate) | UDP-N-acetylmuramoyl-L-alanyl-gamma-D-glutamyl-L-lysyl-D-alanyl-D-alanine + Undecaprenyl phosphate -> Undecaprenyl-diphospho-N-acetylmuramoyl-L-alanyl-gamma-D-glutamyl-L-lysyl-D-alanyl-D-alanine + UMP | cytoplasm | 2.7.8.13 | WP_002888562.1 or J050_RS01425 | -
UAGPT2: UDP-N-acetylglucosamine-N-acetylmuramyl-(pentapeptide)pyrophosphoryl-undecaprenol N-acetylglucosamine transferase | Undecaprenyl-diphospho-N-acetylmuramoyl-L-alanyl-gamma-D-glutamyl-L-lysyl-D-alanyl-D-alanine + UDP-N-acetyl-alpha-D-glucosamine(2-) -> proton + Undecaprenyl-diphospho-N-acetylmuramoyl-(N-acetylglucosamine)-L-alanyl-gamma-D-glutamyl-L-lysyl-D-alanyl-D-alanine + UDP | cytoplasm | 2.4.1.227 | J050_RS01440 or WP_002888566.1 | -
GLNSP2: glutamine synthetase (uaaGgla) | ATP + Ammonium + Undecaprenyl-diphospho-N-acetylmuramoyl-(N-acetylglucosamine)-L-alanyl-gamma-D-glutamyl-L-lysyl-D-alanyl-D-alanine -> ADP + proton + hydrogenphosphate + Undecaprenyl-diphospho-N-acetylmuramoyl-(N-acetylglucosamine)-L-alanyl-D-isoglutaminyl-L-lysyl-D-alanyl-D-alanine | cytoplasm | 6.3.1.2 | J050_RS21945 | -
PAPPT3: phospho-N-acetylmuramoyl-pentapeptide-transferase (meso-2,6-diaminopimelate) | Undecaprenyl phosphate + UDP-N-acetylmuramoyl-L-alanyl-D-glutamyl-meso-2,6-diaminopimeloyl-D-alanyl-D-alanine -> Undecaprenyl-diphospho-N-acetylmuramoyl-L-alanyl-D-glutamyl-meso-2,6-diaminopimeloyl-D-alanyl-D-alanine + UMP | cytoplasm | 2.7.8.13 | WP_002888562.1 or J050_RS01425 | -
UAGPT3: UDP-N-acetylglucosamine-N-acetylmuramyl-(pentapeptide)pyrophosphoryl-undecaprenol N-acetylglucosamine transferase | UDP-N-acetyl-alpha-D-glucosamine(2-) + Undecaprenyl-diphospho-N-acetylmuramoyl-L-alanyl-D-glutamyl-meso-2,6-diaminopimeloyl-D-alanyl-D-alanine -> proton + Undecaprenyl-diphospho-N-acetylmuramoyl-(N-acetylglucosamine)-L-ala-D-glu-meso-2,6-diaminopimeloyl-D-ala-D-ala + UDP | cytoplasm | 2.4.1.227 | WP_002888566.1 or J050_RS01440 | -
GLNSP3: glutamine synthetase (uaagmda) | ATP + Ammonium + Undecaprenyl-diphospho-N-acetylmuramoyl-(N-acetylglucosamine)-L-ala-D-glu-meso-2,6-diaminopimeloyl-D-ala-D-ala -> ADP + proton + hydrogenphosphate + Undecaprenyl-diphospho-N-acetylmuramoyl-(N-acetylglucosamine)-L-alanyl-D-glutaminyl-meso-2,6-diaminopimeloyl-D-alanyl-D-alanine | cytoplasm | 6.3.1.2 | J050_RS21945 | -
PEPGLY: Peptidoglycan subunit synthesis | Peptidoglycan polymer (n-1 subunits) + proton + Undecaprenyl-diphospho-N-acetylmuramoyl-(N-acetylglucosamine)-L-ala-D-glu-meso-2,6-diaminopimeloyl-D-ala-D-ala -> Peptidoglycan polymer (n subunits) + Carbon dioxide + Undecaprenyl diphosphate | cytoplasm | - | J050_RS08005 or J050_RS06165 | -
UDCPDP: undecaprenyl-diphosphatase | Water + Undecaprenyl diphosphate -> proton + hydrogenphosphate + Undecaprenyl phosphate | cytoplasm | 3.6.1.27 | J050_RS13815 or WP_004141974.1 or WP_004144532.1 | -
TECAGE: Teichoic acid glucose substituted export | Peptidoglycan polymer (n-1 subunits) + Prenol-45n teichoic acid-glucose substituted <-> glycerol teichoic acid (n=45), linked, glucose substituted + Undecaprenyl phosphate | cytoplasm | - | J050_RS19995 and unknown gene | -
TECAUE: Teichoic acid unsubstituted export | Peptidoglycan polymer (n-1 subunits) + Prenol-45n teichoic acid <-> glycerol teichoic acid (n=45), linked, unsubstituted + Undecaprenyl phosphate | cytoplasm | - | J050_RS19995 and unknown gene | -
UAPGR: UDP-N-acetylenolpyruvoylglucosamine reductase | proton + Nicotinamide adenine dinucleotide phosphate - reduced + UDP-N-acetyl-3-O-(1-carboxyvinyl)-D-glucosamine -> Nicotinamide adenine dinucleotide phosphate + UDP-N-acetylmuramate | cytoplasm | 1.1.1.158 | J050_RS25915 or WP_002883510.1 | -
UAMAS: UDP-N-acetylmuramoyl-L-alanine synthetase | L-alanine + ATP + UDP-N-acetylmuramate -> ADP + proton + hydrogenphosphate + UDP-N-acetylmuramoyl-L-alanine | cytoplasm | 6.3.2.8 | J050_RS01445 or WP_002903703.1 or WP_002895648.1 | -
UAMAGS: UDP-N-acetylmuramoyl-L-alanyl-D-glutamate synthetase | ATP + D-Glutamate + UDP-N-acetylmuramoyl-L-alanine -> ADP + proton + hydrogenphosphate + UDP-N-acetylmuramoyl-L-alanyl-D-glutamate | cytoplasm | 6.3.2.9 | J050_RS01430 | -
AMAGLL: UDP-N-acetylmuramoyl-L-alanyl-D-glutamate:L-lysine ligase | ATP + L-lysine + UDP-N-acetylmuramoyl-L-alanyl-D-glutamate <-> ADP + proton + hydrogenphosphate + UDP-N-acetylmuramoyl-L-alanyl-alpha-D-glutamyl-L-lysine | cytoplasm | - | J050_RS23335 or WP_002916490.1 | -
UAAGDS: UDP-N-acetylmuramoyl-L-alanyl-D-glutamyl-meso-2,6-diaminopimelate synthetase | meso-2,6-Diaminoheptanedioate + ATP + UDP-N-acetylmuramoyl-L-alanyl-D-glutamate -> ADP + proton + hydrogenphosphate + UDP-N-acetylmuramoyl-L-alanyl-D-gamma-glutamyl-meso-2,6-diaminopimelate | cytoplasm | 6.3.2.13 | J050_RS01415 | -
UGMDDS: UDP-N-acetylmuramoyl-L-alanyl-D-glutamyl-meso-2,6-diaminopimeloyl-D-alanyl-D-alanine synthetase | D-Alanyl-D-alanine + ATP + UDP-N-acetylmuramoyl-L-alanyl-D-gamma-glutamyl-meso-2,6-diaminopimelate -> ADP + proton + hydrogenphosphate + UDP-N-acetylmuramoyl-L-alanyl-D-glutamyl-meso-2,6-diaminopimeloyl-D-alanyl-D-alanine | cytoplasm | 6.3.2.15 | - | -
UAPGRx: UDP-N-acetylmuramate:NADP+ oxidoreductase | proton + Nicotinamide adenine dinucleotide - reduced + UDP-N-acetyl-3-O-(1-carboxyvinyl)-D-glucosamine -> Nicotinamide adenine dinucleotide + UDP-N-acetylmuramate | cytoplasm | - | WP_002883510.1 | -
UDCPDPS: Undecaprenyl diphosphate synthase | Farnesyl diphosphate + 8 Isopentenyl diphosphate -> 8 Diphosphate + Undecaprenyl diphosphate | cytoplasm | 2.5.1.31 | J050_RS08120 | -

Genes: J050_RS19255, J050_RS17390, J050_RS23335, WP_002916490.1, J050_RS01425, WP_002888562.1, J050_RS07180, J050_RS10000, J050_RS07175, J050_RS10005, J050_RS20425, WP_004150804.1, J050_RS11015, J050_RS06105, J050_RS14645, J050_RS14225, J050_RS21945, WP_002916866.1, J050_RS04010, J050_RS13805, J050_RS0127290, J050_RS08005, J050_RS06165, WP_002918370.1, J050_RS15845, J050_RS19285, J050_RS19290, J050_RS19995, J050_RS01415, J050_RS01440, WP_002888566.1, J050_RS01430, J050_RS01445, WP_002903703.1, WP_002895648.1, J050_RS25915, WP_002883510.1, J050_RS13815, WP_004141974.1, WP_004144532.1, J050_RS08120